Pseudomonas_E_qingdaonensis_S29_bc29__testmultiplegenomes.RAST.fbamodel (TheMEMOLab/SalmonMicrobialGenomeAtlas_SMGA): Pentose and glucuronate interconversions
Organism: an organism or community that the file does not name
4 reactions and 12 genes.
The model file names no subsystems; reactions are grouped by the subsystem or pathway that their identifiers have in BiGG, VMH, KEGG or MetaCyc, so a group may be only a fragment of its pathway.

reaction | equation | compartment | EC | gene rule | PMID
UTP:alpha-D-glucose-1-phosphate uridylyltransferase | UTP + Glucose-1-phosphate => PPi + UDP-glucose | cytosol_0 | 2.7.7.9 | Pseudomonas_E_qingdaonensis_S29_bc29__testmultiplegenomes.RAST.CDS.2216 or Pseudomonas_E_qingdaonensis_S29_bc29__testmultiplegenomes.RAST.CDS.2215 | -
UDP glucose NAD plus 6 oxidoreductase | H2O + 2 NAD + UDP-glucose <=> 2 NADH + 3 H+ + UDPglucuronate | cytosol_0 | 1.1.1.22 | Pseudomonas_E_qingdaonensis_S29_bc29__testmultiplegenomes.RAST.CDS.1843 | -
2,5-dioxopentanoate:NADP+ 5-oxidoreductase | H2O + NADP + 2,5-Dioxopentanoate => NADPH + 2-Oxoglutarate + 2 H+ | cytosol_0 | 1.2.1.26, 1.2.1.3 | (Pseudomonas_E_qingdaonensis_S29_bc29__testmultiplegenomes.RAST.CDS.2161 or Pseudomonas_E_qingdaonensis_S29_bc29__testmultiplegenomes.RAST.CDS.1514 or Pseudomonas_E_qingdaonensis_S29_bc29__testmultiplegenomes.RAST.CDS.1515 or Pseudomonas_E_qingdaonensis_S29_bc29__testmultiplegenomes.RAST.CDS.1019) or (Pseudomonas_E_qingdaonensis_S29_bc29__testmultiplegenomes.RAST.CDS.2162 or Pseudomonas_E_qingdaonensis_S29_bc29__testmultiplegenomes.RAST.CDS.1021) | -
D altronate hydro lyase 2 dehydro 3 deoxy D gluconate forming | D-Altronate => H2O + 2-keto-3-deoxygluconate | cytosol_0 | 4.2.1.7 | Pseudomonas_E_qingdaonensis_S29_bc29__testmultiplegenomes.RAST.CDS.2163 or Pseudomonas_E_qingdaonensis_S29_bc29__testmultiplegenomes.RAST.CDS.1516 or Pseudomonas_E_qingdaonensis_S29_bc29__testmultiplegenomes.RAST.CDS.2164 | -

Genes: Pseudomonas_E_qingdaonensis_S29_bc29__testmultiplegenomes.RAST.CDS.1843, Pseudomonas_E_qingdaonensis_S29_bc29__testmultiplegenomes.RAST.CDS.2216, Pseudomonas_E_qingdaonensis_S29_bc29__testmultiplegenomes.RAST.CDS.2215, Pseudomonas_E_qingdaonensis_S29_bc29__testmultiplegenomes.RAST.CDS.2161, Pseudomonas_E_qingdaonensis_S29_bc29__testmultiplegenomes.RAST.CDS.1514, Pseudomonas_E_qingdaonensis_S29_bc29__testmultiplegenomes.RAST.CDS.1515, Pseudomonas_E_qingdaonensis_S29_bc29__testmultiplegenomes.RAST.CDS.1019, Pseudomonas_E_qingdaonensis_S29_bc29__testmultiplegenomes.RAST.CDS.2162, Pseudomonas_E_qingdaonensis_S29_bc29__testmultiplegenomes.RAST.CDS.1021, Pseudomonas_E_qingdaonensis_S29_bc29__testmultiplegenomes.RAST.CDS.2163, Pseudomonas_E_qingdaonensis_S29_bc29__testmultiplegenomes.RAST.CDS.1516, Pseudomonas_E_qingdaonensis_S29_bc29__testmultiplegenomes.RAST.CDS.2164